A KEGG organism pathway
Organism: Enterococcus faecalis V583 (Prokaryotes > Bacteria > Bacilli > Enterococcus)
Genes are placed on KEGG's reference pathway by orthology. The organism may not use every step.

[Reactions]
- Phosphatidate => CDP-diacylglycerol. CTP + Phosphatidate <=> Diphosphate + CDP-diacylglycerol (R01799, EC 2.7.7.41). Catalysed by phosphatidate cytidylyltransferase: cdsA (EF2494).
- 1,2-Diacyl-sn-glycerol => Phosphatidate. ATP + 1,2-Diacyl-sn-glycerol <=> ADP + Phosphatidate (R02240, EC 2.7.1.107). Catalysed by diacylglycerol kinase (ATP): EF0727.
- sn-Glycero-3-phosphocholine => sn-Glycerol 3-phosphate + Choline. sn-Glycero-3-phosphocholine + H2O <=> Choline + sn-Glycerol 3-phosphate (R01030, EC 3.1.4.46). Catalysed by glycerophosphoryl diester phosphodiesterase: EF0779, EF1904, EF2163.
- sn-Glycerol 3-phosphate <=> Glycerone phosphate. sn-Glycerol 3-phosphate + NAD+ <=> Glycerone phosphate + NADH + H+ (R00842, EC 1.1.1.94). Catalysed by glycerol-3-phosphate dehydrogenase (NAD(P)+): gpsA (EF1747).
- 1-Acyl-sn-glycerol 3-phosphate => Phosphatidate. Phosphatidate + CoA <=> 1-Acyl-sn-glycerol 3-phosphate + Acyl-CoA (R02241, EC 2.3.1.51). Catalysed by 1-acyl-sn-glycerol-3-phosphate acyltransferase: EF2691.
- sn-Glycerol 3-phosphate <=> Glycerone phosphate. sn-Glycerol 3-phosphate + NADP+ <=> Glycerone phosphate + NADPH + H+ (R00844, EC 1.1.1.94). Catalysed by glycerol-3-phosphate dehydrogenase (NAD(P)+): gpsA.
- sn-Glycerol 3-phosphate <=> Glycerone phosphate. sn-Glycerol 3-phosphate + Oxygen <=> Glycerone phosphate + Hydrogen peroxide (R00846, EC 1.1.3.21). Catalysed by alpha-glycerophosphate oxidase: EF1928.
- sn-Glycerol 3-phosphate => CDP-glycerol. CTP + sn-Glycerol 3-phosphate <=> Diphosphate + CDP-glycerol (R00856, EC 2.7.7.39). Catalysed by glycerol-3-phosphate cytidylyltransferase: gct (EF1175).
- sn-Glycerol 3-phosphate => 1-Acyl-sn-glycerol 3-phosphate. Acyl phosphate + sn-Glycerol 3-phosphate <=> 1-Acyl-sn-glycerol 3-phosphate + Orthophosphate (R12241, EC 2.3.1.275). Catalysed by acyl phosphate:glycerol-3-phosphate acyltransferase: EF1643.
- Ethanolamine <=> Acetaldehyde. Ethanolamine <=> Acetaldehyde + Ammonia (R00749, EC 4.3.1.7). Catalysed by ethanolamine ammonia-lyase large subunit: eutB (EF1629); ethanolamine ammonia-lyase small subunit: eutC (EF1627).
- sn-Glycero-3-phosphoethanolamine => Ethanolamine + sn-Glycerol 3-phosphate. sn-Glycero-3-phosphoethanolamine + H2O <=> Ethanolamine + sn-Glycerol 3-phosphate (R01470, EC 3.1.4.46). Catalysed by glycerophosphoryl diester phosphodiesterase: EF0779, EF1904, EF2163.
- CDP-diacylglycerol => Phosphatidylglycerophosphate. CDP-diacylglycerol + sn-Glycerol 3-phosphate <=> CMP + Phosphatidylglycerophosphate (R01801, EC 2.7.8.5). Catalysed by CDP-diacylglycerol---glycerol-3-phosphate 3-phosphatidyltransferase: pgsA (EF3148).
- Phosphatidylglycerophosphate => Phosphatidylglycerol. Phosphatidylglycerophosphate + H2O <=> Phosphatidylglycerol + Orthophosphate (R02029, EC 3.1.3.27). Catalysed by phosphatidylglycerophosphatase: EF2874.
- Phosphatidylglycerol => Cardiolipin. 2 Phosphatidylglycerol <=> Cardiolipin + Glycerol (R07390, EC 2.7.8.-). Catalysed by cardiolipin synthase A/B: EF0631, EF1608.

This pathway is Glycerophospholipid metabolism - Enterococcus faecalis V583.
KEGG pathway efa00564
Class: Metabolism > Lipid metabolism
